Pantothenate and CoA biosynthesis - Zymomonas mobilis subsp. mobilis ATCC 29191
KEGG pathway zmb00770
Organism: Zymomonas mobilis subsp. mobilis ATCC 29191 (Prokaryotes > Bacteria > Alphaproteobacteria > Zymomonas)
Projected from a reference pathway through KEGG orthologs, so not all of it need apply to this organism.
Class: Metabolism > Metabolism of cofactors and vitamins

Coenzyme A biosynthesis, pantothenate => CoA (module M00120, complete in this genome):
(1) Pantothenate => D-4'-Phosphopantothenate. ATP + Pantothenate <=> ADP + D-4'-Phosphopantothenate (R03018, EC 2.7.1.33). Catalysed by type III pantothenate kinase: ZZ6_1280.
(2) D-4'-Phosphopantothenate => (R)-4'-Phosphopantothenoyl-L-cysteine. CTP + D-4'-Phosphopantothenate + L-Cysteine <=> CMP + Diphosphate + (R)-4'-Phosphopantothenoyl-L-cysteine (R04231, EC 6.3.2.5). Catalysed by phosphopantothenoylcysteine decarboxylase / phosphopantothenate---cysteine ligase: ZZ6_0142.
(3) (R)-4'-Phosphopantothenoyl-L-cysteine => Pantetheine 4'-phosphate. (R)-4'-Phosphopantothenoyl-L-cysteine <=> Pantetheine 4'-phosphate + CO2 (R03269, EC 4.1.1.36). Catalysed by phosphopantothenoylcysteine decarboxylase / phosphopantothenate---cysteine ligase: ZZ6_0142.
(4) Pantetheine 4'-phosphate <=> Dephospho-CoA. ATP + Pantetheine 4'-phosphate <=> Diphosphate + Dephospho-CoA (R03035, EC 2.7.7.3). Catalysed by pantetheine-phosphate adenylyltransferase: ZZ6_0440.
(5) Dephospho-CoA => CoA. ATP + Dephospho-CoA <=> ADP + CoA (R00130, EC 2.7.1.24). Catalysed by dephospho-CoA kinase: ZZ6_1155.

Further reactions:
* L-Valine <=> 3-Methyl-2-oxobutanoic acid. L-Valine + 2-Oxoglutarate <=> 3-Methyl-2-oxobutanoic acid + L-Glutamate (R01214, EC 2.6.1.42). Catalysed by branched-chain amino acid aminotransferase: ZZ6_0388, ZZ6_1088.
* Pantetheine 4'-phosphate <=> Dephospho-CoA. Dephospho-CoA + H2O <=> Pantetheine 4'-phosphate + AMP (R03036, EC 3.6.1.9). Catalysed by nucleoside triphosphate diphosphatase: ZZ6_0226.
* CoA + Apo-[acyl-carrier protein] => Acyl-carrier protein + Adenosine 3',5'-bisphosphate. CoA + Apo-[acyl-carrier protein] <=> Adenosine 3',5'-bisphosphate + Acyl-carrier protein (R01625, EC 2.7.8.7). Catalysed by holo-[acyl-carrier protein] synthase: ZZ6_1409.
* Pyruvate => (S)-2-Acetolactate. (S)-2-Acetolactate + CO2 <=> 2 Pyruvate (R00226, EC 2.2.1.6). Catalysed by acetolactate synthase I/II/III large subunit: ZZ6_0189, ZZ6_0593; acetolactate synthase I/III small subunit: ZZ6_0188.
* (S)-2-Acetolactate => (R)-2,3-Dihydroxy-3-methylbutanoate. (R)-2,3-Dihydroxy-3-methylbutanoate + NADP+ <=> (S)-2-Acetolactate + NADPH + H+ (R04439, EC 1.1.1.86). Catalysed by ketol-acid reductoisomerase: ZZ6_0187.
* (R)-2,3-Dihydroxy-3-methylbutanoate => 3-Methyl-2-oxobutanoic acid. (R)-2,3-Dihydroxy-3-methylbutanoate <=> 3-Methyl-2-oxobutanoic acid + H2O (R04441, EC 4.2.1.9). Catalysed by dihydroxy-acid dehydratase: ZZ6_1336.
* Pantetheine => Pantetheine 4'-phosphate. ATP + Pantetheine <=> ADP + Pantetheine 4'-phosphate (R02971, EC 2.7.1.33). Catalysed by type III pantothenate kinase: ZZ6_1280.
* N-((R)-Pantothenoyl)-L-cysteine => (R)-4'-Phosphopantothenoyl-L-cysteine. ATP + N-((R)-Pantothenoyl)-L-cysteine <=> ADP + (R)-4'-Phosphopantothenoyl-L-cysteine (R04391, EC 2.7.1.33). Catalysed by type III pantothenate kinase: ZZ6_1280.

Modules complete in this genome:
* Valine/isoleucine biosynthesis, pyruvate => valine / 2-oxobutanoate => isoleucine (M00019)
* Coenzyme A biosynthesis, pantothenate => CoA (M00120)
